AGORA2 Escherichia coli DEC2A: Primary amine metabolism
Organism: Escherichia coli DEC2A
4 reactions and 5 genes.

- H2O + N-Methyl-2-oxoglutaramate ⇌ 2-Oxoglutarate + methylammonium in the cytosol. N-Methyl-2-oxoglutaramate methylamidohydrolase, encoded by BD68_RS02545.
- p-Hydroxyphenylethanolamine ⇌ (4-hydroxyphenyl)acetaldehyde + Ammonium in the cytosol. Octopamine hydro-lyase (deaminating), encoded by WP_000427853.1 or BD68_RS10265.
- FAD + H2O + trimethylamine → FADH2 + H+ + Trimethylamine N-oxide in the cytosol. NADH:trimethylamine-N-oxide oxidoreductase, irreversible, encoded by BD68_RS10985 or BD68_RS12360.
- 2 H+ + NADH + Trimethylamine N-oxide → H2O + NAD+ + trimethylamine in the cytosol. NADH:trimethylamine-N-oxide oxidorductase, irreversible, encoded by BD68_RS12360 or BD68_RS10985.